# Cardiolipin Biosynthesis CL(10:0/10:0/10:0/a-25:0) (SMP0175295, PW176987)

Organism: Homo sapiens
Category: Metabolic

## Summary
Cardiolipin (CL) is an important component of the inner mitochondrial membrane where it constitutes about 20% of the total lipid composition. It is essential for the optimal function of numerous enzymes that are involved in mitochondrial energy metabolism (Wikipedia). Cardiolipin biosynthesis occurs mainly in the mitochondria, but there also exists an alternative synthesis route for CDP-diacylglycerol that takes place in the endoplasmic reticulum. This second route may supplement this pathway. All membrane-localized enzymes are coloured dark green in the image. First, dihydroxyacetone phosphate (or glycerone phosphate) from glycolysis is used by the cytosolic enzyme glycerol-3-phosphate dehydrogenase [NAD(+)] to synthesize sn-glycerol 3-phosphate. Second, the mitochondrial outer membrane enzyme glycerol-3-phosphate acyltransferase esterifies an acyl-group to the sn-1 position of sn-glycerol 3-phosphate to form 1-acyl-sn-glycerol 3-phosphate (lysophosphatidic acid or LPA). Third, the enzyme 1-acyl-sn-glycerol-3-phosphate acyltransferase converts LPA into phosphatidic acid (PA or 1,2-diacyl-sn-glycerol 3-phosphate) by esterifying an acyl-group to the sn-2 position of the glycerol backbone. PA is then transferred to the inner mitochondrial membrane to continue cardiolipin synthesis. Fourth, magnesium-dependent phosphatidate cytidylyltransferase catalyzes the conversion of PA into CDP-diacylglycerol. Fifth, CDP-diacylglycerol--glycerol-3-phosphate 3-phosphatidyltransferase synthesizes phosphatidylglycerophosphate (PGP). Sixth, phosphatidylglycerophosphatase and protein-tyrosine phosphatase dephosphorylates PGP to form phosphatidylglycerol (PG). Last, cardiolipin synthase catalyzes the synthesis of cardiolipin by transferring a phosphatidyl group from a second CDP-diacylglycerol to PG. It requires a divalent metal cation cofactor.

## Proteins
Glycerol-3-phosphate dehydrogenase [NAD(+)], cytoplasmic (GPD1, P21695); 1-Acyl-sn-glycerol-3-phosphate acyltransferase epsilon (AGPAT5, Q9NUQ2); Phosphatidate cytidylyltransferase 2 (CDS2, O95674); CDP-diacylglycerol--glycerol-3-phosphate 3-phosphatidyltransferase, mitochondrial (PGS1, Q32NB8); Phosphatidylglycerophosphatase and protein-tyrosine phosphatase 1 (PTPMT1, Q8WUK0); Cardiolipin synthase (CRLS1, Q9UJA2); Glycerol-3-phosphate acyltransferase

## Genes in the diagram
GPAM

## Metabolites
CDP-DG(10:0/10:0); Coenzyme A; Cytidine monophosphate; Cytidine triphosphate; Decanoyl-CoA; Dihydroxyacetone phosphate; Glycerol 3-phosphate; Hydrogen Ion; LysoPA(10:0/0:0); NAD; NADH; PA(10:0/10:0); PG(16:0/16:0); PGP(10:0/10:0); Phosphate; Pyrophosphate; Water

## Reactions among these elements
1. Dihydroxyacetone phosphate + NADH => Glycerol 3-phosphate + NAD; enzyme: Glycerol-3-phosphate dehydrogenase [NAD(+)], cytoplasmic (GPD1)
2. Decanoyl-CoA + Glycerol 3-phosphate => Coenzyme A + LysoPA(10:0/0:0); enzyme: Glycerol-3-phosphate acyltransferase (GPAM), glycerol-3-phosphate acyltransferase
3. LysoPA(10:0/0:0) + Decanoyl-CoA => Coenzyme A + PA(10:0/10:0); enzyme: 1-Acyl-sn-glycerol-3-phosphate acyltransferase epsilon

## References
PMID 16678169, PMID 21173190, PMID 22409430, PMID 16460752, PMID 24549054, PMID 7772607, PMID 14702039, PMID 17974005